Cardiolipin Biosynthesis CL(20:1(11Z)/20:4(5Z,8Z,11Z,14Z)/22:0/22:0) (SMP0099998, PW101021)

Organism: Drosophila melanogaster
Category: Metabolite Pathway / Metabolic

Summary
Cardiolipin (CL) is an important component of the inner mitochondrial membrane where it constitutes about 20% of the total lipid composition. It is essential for the optimal function of numerous enzymes that are involved in mitochondrial energy metabolism (Wikipedia). Cardiolipin biosynthesis occurs mainly in the mitochondria, but there also exists an alternative synthesis route for CDP-diacylglycerol that takes place in the endoplasmic reticulum. This second route may supplement this pathway. All membrane-localized enzymes are coloured dark green in the image. First, dihydroxyacetone phosphate (or glycerone phosphate) from glycolysis is used by the cytosolic enzyme glycerol-3-phosphate dehydrogenase [NAD(+)] to synthesize sn-glycerol 3-phosphate. Second, the mitochondrial outer membrane enzyme glycerol-3-phosphate acyltransferase esterifies an acyl-group to the sn-1 position of sn-glycerol 3-phosphate to form 1-acyl-sn-glycerol 3-phosphate (lysophosphatidic acid or LPA). Third, the enzyme 1-acyl-sn-glycerol-3-phosphate acyltransferase converts LPA into phosphatidic acid (PA or 1,2-diacyl-sn-glycerol 3-phosphate) by esterifying an acyl-group to the sn-2 position of the glycerol backbone. PA is then transferred to the inner mitochondrial membrane to continue cardiolipin synthesis. Fourth, magnesium-dependent phosphatidate cytidylyltransferase catalyzes the conversion of PA into CDP-diacylglycerol. Fifth, CDP-diacylglycerol--glycerol-3-phosphate 3-phosphatidyltransferase synthesizes phosphatidylglycerophosphate (PGP). Sixth, phosphatidylglycerophosphatase and protein-tyrosine phosphatase dephosphorylates PGP to form phosphatidylglycerol (PG). Last, cardiolipin synthase catalyzes the synthesis of cardiolipin by transferring a phosphatidyl group from a second CDP-diacylglycerol to PG. It requires a divalent metal cation cofactor.

Reactions
1. NADH + Dihydroxyacetone phosphate + Hydrogen Ion => NAD + Glycerol 3-phosphate; enzyme: Glycerol-3-phosphate dehydrogenase [NAD(+)], cytoplasmic (Gpdh)
2. Gondoyl-CoA + Glycerol 3-phosphate => Coenzyme A + LPA(20:1(11Z)/0:0); enzyme: BcDNA.GH07066 (mino)
3. LPA(20:1(11Z)/0:0) + Arachidonyl-CoA => Coenzyme A + PA(20:1(11Z)/20:4(5Z,8Z,11Z,14Z)); enzyme: 1-acyl-sn-glycerol-3-phosphate acyltransferase (Agpat1)
4. Transport: PA(20:1(11Z)/20:4(5Z,8Z,11Z,14Z)) [Mitochondrial Outer Membrane] => PA(20:1(11Z)/20:4(5Z,8Z,11Z,14Z)) [Mitochondrial Inner Membrane]
5. Cytidine triphosphate + PA(20:1(11Z)/20:4(5Z,8Z,11Z,14Z)) => Pyrophosphate + CDP-DG(20:1(11Z)/20:4(5Z,8Z,11Z,14Z)); enzyme: Phosphatidate cytidylyltransferase (CdsA-RA); EC 2.7.7.41
6. Glycerol 3-phosphate + CDP-DG(20:1(11Z)/20:4(5Z,8Z,11Z,14Z)) => Cytidine monophosphate + PGP(20:1(11Z)/20:4(5Z,8Z,11Z,14Z)); enzyme: CDP-diacylglycerol--glycerol-3-phosphate 3-phosphatidyltransferase (PL D); EC 2.7.8.5
7. Water + PGP(20:1(11Z)/20:4(5Z,8Z,11Z,14Z)) => PG(20:1(11Z)/20:4(5Z,8Z,11Z,14Z)) + Phosphate; enzyme: Phosphatidylglycerophosphatase and protein-tyrosine phosphatase 1 (PTPMT1)
8. PG(20:1(11Z)/20:4(5Z,8Z,11Z,14Z)) + CDP-DG(22:0/22:0) => Cytidine monophosphate + CL(20:1(11Z)/20:4(5Z,8Z,11Z,14Z)/22:0/22:0); enzyme: Probable cardiolipin synthase (CMP-forming) (CLS)

Linked pathways
Glycolysis via Dihydroxyacetone phosphate

Proteins
Phosphatidate cytidylyltransferase (CdsA-RA, B6IDT4); BcDNA.GH07066 (mino, Q9Y137); 1-acyl-sn-glycerol-3-phosphate acyltransferase (Agpat1, Q9VYJ4); Glycerol-3-phosphate dehydrogenase [NAD(+)], cytoplasmic (Gpdh, Q9VML0); CDP-diacylglycerol--glycerol-3-phosphate 3-phosphatidyltransferase (PL D, Q9VE36); Phosphatidylglycerophosphatase and protein-tyrosine phosphatase 1 (PTPMT1, Q9VCI6); Probable cardiolipin synthase (CMP-forming) (CLS, Q9VBN4)

Metabolites
Arachidonyl-CoA; CDP-DG(20:1(11Z)/20:4(5Z,8Z,11Z,14Z)); CDP-DG(22:0/22:0); CL(20:1(11Z)/20:4(5Z,8Z,11Z,14Z)/22:0/22:0); Coenzyme A; Cytidine monophosphate; Cytidine triphosphate; Dihydroxyacetone phosphate; Glycerol 3-phosphate; Gondoyl-CoA; Hydrogen Ion; LPA(20:1(11Z)/0:0); NAD; NADH; PA(20:1(11Z)/20:4(5Z,8Z,11Z,14Z)); PG(20:1(11Z)/20:4(5Z,8Z,11Z,14Z)); PGP(20:1(11Z)/20:4(5Z,8Z,11Z,14Z)); Phosphate; Pyrophosphate; Water

References
PMID 21676256, PMID 22409430, PMID 21985965, PMID 10731132, PMID 12537568, PMID 12537572